A KEGG organism pathway
Organism: Marinobacter sp. CP1 (Prokaryotes > Bacteria > other Gammaproteobacteria > Marinobacter)
Genes are placed on KEGG's reference pathway by orthology. The organism may not use every step.
Only part of this genome's gene assignments is listed here.

Genes:
ACP86_09730: isocitrate dehydrogenase [K00031; EC 1.1.1.42]
ACP86_20815: 3-isopropylmalate dehydrogenase [K00031; EC 1.1.1.42]
ACP86_11245: FAD-linked oxidase [K00803; EC 2.5.1.26]
ACP86_20630: FAD-linked oxidase [K00803; EC 2.5.1.26]
ACP86_15975: hydroxymethylglutaryl-CoA lyase [K01640; EC 4.1.3.4]
ACP86_13705: CoA-transferase [K01796; EC 5.1.99.4]
ACP86_16555: carnitine dehydratase [K01796; EC 5.1.99.4]
ACP86_19425: carnitine dehydratase [K01796; EC 5.1.99.4]
ACP86_03440: AMP-binding acetyl-CoA synthetase [K01897; EC 6.2.1.3]
ACP86_10345: 4-coumarate--CoA ligase [K01897; EC 6.2.1.3]
ACP86_11035: long-chain fatty acid--CoA ligase [K01897; EC 6.2.1.3]
ACP86_18275: AMP-binding acetyl-CoA synthetase [K01897; EC 6.2.1.3]
ACP86_19435: long-chain fatty acid--CoA ligase [K01897; EC 6.2.1.3]
ACP86_21695: long-chain fatty acid--CoA ligase [K01897; EC 6.2.1.3]
ACP86_15130: NUDIX hydrolase [K03426; EC 3.6.1.22]
ACP86_01945: superoxide dismutase [K04564; EC 1.15.1.1]
ACP86_15165: dehydrogenase [K13356; EC 1.2.1.84]

The pathway described above: Peroxisome - Marinobacter sp. CP1
KEGG pathway mari04146
Class: Cellular Processes > Transport and catabolism

Peroxisomes are essential organelles that play a key role in redox signalling and lipid homeostasis. They contribute to many crucial metabolic processes such as fatty acid oxidation, biosynthesis of ether lipids and free radical detoxification. The biogenesis of peroxisomes starts with the early peroxins PEX3, PEX16 and PEX19 and proceeds via several steps. The import of membrane proteins into peroxisomes needs PEX19 for recognition, targeting and insertion via docking at PEX3. Matrix proteins in the cytosol are recognized by peroxisomal targeting signals (PTS) and transported to the docking complex at the peroxisomal membrane. Peroxisomes' deficiencies lead to severe and often fatal inherited peroxisomal disorders (PD). PDs are usually classified in two groups. The first group is disorders of peroxisome biogenesis which include Zellweger syndrome, and the second group is single peroxisomal enzyme deficiencies.
